Gut microbiome atlas model msp_0334: One carbon pool by folate
Organism: Erysipelotrichaceae bacterium 5 2 54FAA / [Eubacterium] sp. 3 1 31 (metagenomic species pangenome msp_0334)
14 reactions.
The model file names no subsystems; reactions are grouped by the subsystem or pathway that their identifiers have in BiGG, VMH, KEGG or MetaCyc, so a group may be only a fragment of its pathway.

1. 5,6,7,8-Tetrahydrofolate:NAD+ oxidoreductase (rxn00684), EC 1.5.1.3
   NADH + H+ + Dihydrofolate => NAD + Tetrahydrofolate  (cytosol)

2. Formate:tetrahydrofolate ligase (ADP-forming) (rxn00690), EC 3.5.4.9, 6.3.4.3
   ATP + Formate + Tetrahydrofolate => ADP + Phosphate + 10-Formyltetrahydrofolate  (cytosol)

3. 5,10-Methenyltetrahydrofolate 5-hydrolase(decyclizing) (rxn01211), EC 3.5.4.9, 6.3.4.3
   H2O + 5-10-Methenyltetrahydrofolate <=> H+ + 10-Formyltetrahydrofolate  (cytosol)

4. 10-Formyltetrahydrofolate:L-methionyl-tRNA N-formyltransferase (rxn06538), EC 2.1.2.9
   10-Formyltetrahydrofolate + L-Methionyl-tRNA => H+ + Tetrahydrofolate + N-Formylmethionyl-tRNA  (cytosol)

5. dihydrofolate reductase (rxn12649), EC 1.5.1.3
   2 NADP + Tetrahydrofolate => 2 NADPH + 2 H+ + Folate  (cytosol)

6. 5,6,7,8-Tetrahydrofolate:NAD+ oxidoreductase (rxn14120), EC 1.5.1.3
   2 NAD + Tetrahydrofolate <=> 2 NADH + 2 H+ + Folate  (cytosol)

7. 5,6,7,8-Tetrahydrofolate:NADP+ oxidoreductase (rxn00686), EC 1.5.1.3
   NADPH + H+ + Dihydrofolate => NADP + Tetrahydrofolate  (cytosol)

8. 5,10-methylenetetrahydrofolate:NADP+ oxidoreductase (rxn00907), EC 1.5.1.5
   NADP + 5-10-Methylenetetrahydrofolate <=> NADPH + 5-10-Methenyltetrahydrofolate  (cytosol)

9. rxn03005, EC 2.1.2.2
   H2O + 5-10-Methenyltetrahydrofolate + GAR => 2 H+ + Tetrahydrofolate + N-Formyl-GAR  (cytosol)

10. 5-methyltetrahydrofolate:NADP+ oxidoreductase (rxn00910), EC 1.5.1.20, 1.7.99.5
   NADPH + H+ + 5-10-Methylenetetrahydrofolate => NADP + 5-Methyltetrahydrofolate  (cytosol)

11. Dihydrofolate:NAD+ oxidoreductase (rxn01601), EC 1.5.1.3
   NAD + Dihydrofolate => NADH + H+ + Folate  (cytosol)

12. Dihydrofolate:NADP+ oxidoreductase (rxn01602), EC 1.5.1.3
   NADP + Dihydrofolate => NADPH + H+ + Folate  (cytosol)

13. 5-Formyltetrahydrofolate cyclo-ligase (ADP-forming) (rxn01653), EC 6.3.3.2
   ATP + 5-Formyltetrahydrofolate => ADP + Phosphate + 5-10-Methenyltetrahydrofolate  (cytosol)

14. 5-methyltetrahydrofolate:NAD+ oxidoreductase (rxn04954), EC 1.5.1.20
   NADH + H+ + 5-10-Methylenetetrahydrofolate => NAD + 5-Methyltetrahydrofolate  (cytosol)